A KEGG organism pathway
Organism: Helobdella robusta (Eukaryotes > Animals > other Protostomes > Annelids)
Genes are placed on KEGG's reference pathway by orthology. The organism may not use every step.

[Reaction sequence 1]
Step 1: Glycerone phosphate <=> D-Glyceraldehyde 3-phosphate. D-Glyceraldehyde 3-phosphate <=> Glycerone phosphate (R01015, EC 5.3.1.1). Catalysed by triosephosphate isomerase (TIM): HELRODRAFT_185065.
Step 2: D-Glyceraldehyde 3-phosphate <=> 3-Phospho-D-glyceroyl phosphate. D-Glyceraldehyde 3-phosphate + Orthophosphate + NAD+ <=> 3-Phospho-D-glyceroyl phosphate + NADH + H+ (R01061, EC 1.2.1.12). Catalysed by glyceraldehyde 3-phosphate dehydrogenase (phosphorylating): HELRODRAFT_173646, HELRODRAFT_185520.
Step 3: 3-Phospho-D-glyceroyl phosphate <=> 3-Phospho-D-glycerate. ATP + 3-Phospho-D-glycerate <=> ADP + 3-Phospho-D-glyceroyl phosphate (R01512, EC 2.7.2.3). Catalysed by phosphoglycerate kinase: HELRODRAFT_80463, HELRODRAFT_94333.
Step 4: 3-Phospho-D-glycerate <=> 2-Phospho-D-glycerate. 2-Phospho-D-glycerate <=> 3-Phospho-D-glycerate (R01518, EC 5.4.2.11). Catalysed by 2,3-bisphosphoglycerate-dependent phosphoglycerate mutase: HELRODRAFT_157532.
Step 5: 2-Phospho-D-glycerate <=> Phosphoenolpyruvate. 2-Phospho-D-glycerate <=> Phosphoenolpyruvate + H2O (R00658, EC 4.2.1.11). Catalysed by enolase 1/2/3: HELRODRAFT_157575, HELRODRAFT_178270, HELRODRAFT_184900; enolase 4: HELRODRAFT_161089.
Step 6: Phosphoenolpyruvate => Pyruvate. ATP + Pyruvate <=> ADP + Phosphoenolpyruvate (R00200, EC 2.7.1.40). Catalysed by pyruvate kinase: HELRODRAFT_112734, HELRODRAFT_156810, HELRODRAFT_78298.

[Reaction sequence 2]
Step 1: D-Fructose 6-phosphate + D-Glyceraldehyde 3-phosphate <=> D-Erythrose 4-phosphate + D-Xylulose 5-phosphate (R01067, EC 2.2.1.1). Catalysed by transketolase: HELRODRAFT_66984.
Step 2: D-Erythrose 4-phosphate + D-Fructose 6-phosphate <=> Sedoheptulose 7-phosphate + D-Glyceraldehyde 3-phosphate. Sedoheptulose 7-phosphate + D-Glyceraldehyde 3-phosphate <=> D-Erythrose 4-phosphate + D-Fructose 6-phosphate (R08575, EC 2.2.1.2). Catalysed by transaldolase: HELRODRAFT_186207.
Step 3: Sedoheptulose 7-phosphate + D-Glyceraldehyde 3-phosphate <=> D-Ribose 5-phosphate + D-Xylulose 5-phosphate (R01641, EC 2.2.1.1). Catalysed by transketolase: HELRODRAFT_66984.
Step 4: D-Xylulose 5-phosphate <=> D-Ribulose 5-phosphate. D-Ribulose 5-phosphate <=> D-Xylulose 5-phosphate (R01529, EC 5.1.3.1). Catalysed by ribulose-phosphate 3-epimerase: HELRODRAFT_74247.
Step 5: D-Ribulose 5-phosphate <=> D-Ribose 5-phosphate. D-Ribose 5-phosphate <=> D-Ribulose 5-phosphate (R01056, EC 5.3.1.6). Catalysed by ribose 5-phosphate isomerase A: HELRODRAFT_76235.

[Reaction sequence 3]
Step 1: Oxaloacetate + Acetyl-CoA => Citrate. Citrate + CoA <=> Acetyl-CoA + H2O + Oxaloacetate (R00351, EC 2.3.3.1). Catalysed by citrate synthase: HELRODRAFT_96242.
Step 2: Citrate => Isocitrate. Citrate <=> cis-Aconitate + H2O (R01325, EC 4.2.1.3). Catalysed by aconitate hydratase: HELRODRAFT_185009, HELRODRAFT_189761. Then: Isocitrate <=> cis-Aconitate + H2O (R01900, EC 4.2.1.3). Catalysed by aconitate hydratase: HELRODRAFT_185009, HELRODRAFT_189761. Alternatively: Citrate <=> Isocitrate (R01324, EC 4.2.1.3). Catalysed by aconitate hydratase: HELRODRAFT_185009, HELRODRAFT_189761.
Step 3: Isocitrate => 2-Oxoglutarate. Isocitrate + NADP+ <=> Oxalosuccinate + NADPH + H+ (R01899, EC 1.1.1.42). Catalysed by isocitrate dehydrogenase: HELRODRAFT_114417, HELRODRAFT_193324. Then: Oxalosuccinate <=> 2-Oxoglutarate + CO2 (R00268, EC 1.1.1.42). Catalysed by isocitrate dehydrogenase: HELRODRAFT_114417, HELRODRAFT_193324. Alternatively: Isocitrate + NADP+ <=> 2-Oxoglutarate + CO2 + NADPH + H+ (R00267, EC 1.1.1.42). Catalysed by isocitrate dehydrogenase: HELRODRAFT_114417, HELRODRAFT_193324. Alternatively: Isocitrate + NAD+ <=> 2-Oxoglutarate + CO2 + NADH + H+ (R00709, EC 1.1.1.41). Catalysed by isocitrate dehydrogenase (NAD+): HELRODRAFT_185220, HELRODRAFT_185474.

[Reaction sequence 4]
Step 1: L-Serine + L-Homocysteine => L-Cystathionine. L-Serine + L-Homocysteine <=> L-Cystathionine + H2O (R01290, EC 4.2.1.22). Catalysed by cystathionine beta-synthase: HELRODRAFT_79716, HELRODRAFT_98264.
Step 2: L-Cystathionine => L-Cysteine. L-Cystathionine + H2O <=> L-Cysteine + Ammonia + 2-Oxobutanoate (R01001, EC 4.4.1.1). Catalysed by cystathionine gamma-lyase: HELRODRAFT_111430, HELRODRAFT_156911, HELRODRAFT_185538.

[Reaction sequence 5 (genes listed for only part of it)]
Step 1: Ammonia => Carbamoyl phosphate. Reaction R00149. No gene is listed for this step.
Step 2: Carbamoyl phosphate + L-Ornithine => L-Citrulline. Reaction R01398. No gene is listed for this step.
Step 3: L-Citrulline + L-Aspartate => N-(L-Arginino)succinate. ATP + L-Citrulline + L-Aspartate <=> AMP + Diphosphate + N-(L-Arginino)succinate (R01954, EC 6.3.4.5). Catalysed by argininosuccinate synthase: HELRODRAFT_113689.
Step 4: N-(L-Arginino)succinate => L-Arginine + Fumarate. N-(L-Arginino)succinate <=> Fumarate + L-Arginine (R01086, EC 4.3.2.1). Catalysed by argininosuccinate lyase: HELRODRAFT_103632.
Step 5: L-Arginine => L-Ornithine + Urea. L-Arginine + H2O <=> L-Ornithine + Urea (R00551, EC 3.5.3.1). Catalysed by arginase: HELRODRAFT_68856.

[Further reactions]
- 3-Methyl-2-oxobutanoic acid <=> L-Valine. L-Valine + 2-Oxoglutarate <=> 3-Methyl-2-oxobutanoic acid + L-Glutamate (R01214, EC 2.6.1.42). Catalysed by branched-chain amino acid aminotransferase: HELRODRAFT_68641.
- (S)-3-Methyl-2-oxopentanoic acid <=> L-Isoleucine. L-Isoleucine + 2-Oxoglutarate <=> (S)-3-Methyl-2-oxopentanoic acid + L-Glutamate (R02199, EC 2.6.1.42). Catalysed by branched-chain amino acid aminotransferase: HELRODRAFT_68641.
- L-Homocysteine => L-Methionine. 5-Methyltetrahydrofolate + L-Homocysteine <=> Tetrahydrofolate + L-Methionine (R00946, EC 2.1.1.13). Catalysed by 5-methyltetrahydrofolate--homocysteine methyltransferase: HELRODRAFT_63136.
- L-Threonine => 2-Oxobutanoate. L-Threonine <=> 2-Oxobutanoate + Ammonia (R00996, EC 4.3.1.19). Catalysed by threonine dehydratase: HELRODRAFT_185307, HELRODRAFT_73017; L-serine/L-threonine ammonia-lyase: HELRODRAFT_105471.
- L-Methionine => S-Adenosyl-L-methionine. Orthophosphate + Diphosphate + S-Adenosyl-L-methionine <=> ATP + L-Methionine + H2O (R00177, EC 2.5.1.6). Catalysed by S-adenosylmethionine synthetase: HELRODRAFT_185764.
- N-Acetylornithine => L-Ornithine. N-Acetylornithine + H2O <=> Acetate + L-Ornithine (R00669, EC 3.5.1.14). Catalysed by aminoacylase: HELRODRAFT_62927.
- D-Fructose 6-phosphate <=> D-Fructose 1,6-bisphosphate. ATP + D-Fructose 6-phosphate <=> ADP + D-Fructose 1,6-bisphosphate (R00756, EC 2.7.1.11). Catalysed by 6-phosphofructokinase 1: HELRODRAFT_186529, HELRODRAFT_62554, HELRODRAFT_63110, HELRODRAFT_63192.
- D-Fructose 1,6-bisphosphate <=> D-Glyceraldehyde 3-phosphate. D-Fructose 1,6-bisphosphate <=> Glycerone phosphate + D-Glyceraldehyde 3-phosphate (R01068, EC 4.1.2.13). Catalysed by fructose-bisphosphate aldolase, class I: HELRODRAFT_185327, HELRODRAFT_186957, HELRODRAFT_91686.
- (S)-1-Pyrroline-5-carboxylate => L-Proline. L-Proline + NADP+ <=> (S)-1-Pyrroline-5-carboxylate + NADPH + H+ (R01251, EC 1.5.1.2). Catalysed by pyrroline-5-carboxylate reductase: HELRODRAFT_186252.
- O-Phospho-L-serine => L-Serine. O-Phospho-L-serine + H2O <=> L-Serine + Orthophosphate (R00582, EC 3.1.3.3). Catalysed by phosphoserine phosphatase: HELRODRAFT_192663, HELRODRAFT_83507.
- Phenylpyruvate => L-Phenylalanine. L-Phenylalanine + 2-Oxoglutarate <=> Phenylpyruvate + L-Glutamate (R00694, EC 2.6.1.1). Catalysed by aspartate aminotransferase, cytoplasmic: HELRODRAFT_158112; aspartate aminotransferase, mitochondrial: HELRODRAFT_156393.
- 3-(4-Hydroxyphenyl)pyruvate => L-Tyrosine. L-Tyrosine + 2-Oxoglutarate <=> 3-(4-Hydroxyphenyl)pyruvate + L-Glutamate (R00734, EC 2.6.1.1). Catalysed by aspartate aminotransferase, cytoplasmic: HELRODRAFT_158112; aspartate aminotransferase, mitochondrial: HELRODRAFT_156393.
- D-Ribose 5-phosphate => 5-Phospho-alpha-D-ribose 1-diphosphate. ATP + D-Ribose 5-phosphate <=> AMP + 5-Phospho-alpha-D-ribose 1-diphosphate (R01049, EC 2.7.6.1). Catalysed by ribose-phosphate pyrophosphokinase: HELRODRAFT_154625.
- Pyruvate => Oxaloacetate. ATP + Pyruvate + HCO3- <=> ADP + Orthophosphate + Oxaloacetate (R00344, EC 6.4.1.1). Catalysed by pyruvate carboxylase: HELRODRAFT_99990.
- L-Aspartate <=> Oxaloacetate. L-Aspartate + 2-Oxoglutarate <=> Oxaloacetate + L-Glutamate (R00355, EC 2.6.1.1). Catalysed by aspartate aminotransferase, cytoplasmic: HELRODRAFT_158112; aspartate aminotransferase, mitochondrial: HELRODRAFT_156393.
- L-Glutamate => L-Glutamine. ATP + L-Glutamate + Ammonia <=> ADP + Orthophosphate + L-Glutamine (R00253, EC 6.3.1.2). Catalysed by glutamine synthetase: HELRODRAFT_117310, HELRODRAFT_186030, HELRODRAFT_186556.
- Glycine <=> L-Serine. 5,10-Methylenetetrahydrofolate + Glycine + H2O <=> Tetrahydrofolate + L-Serine (R00945, EC 2.1.2.1). Catalysed by glycine hydroxymethyltransferase: HELRODRAFT_95979.
- L-Serine => Pyruvate. L-Serine <=> Pyruvate + Ammonia (R00220, EC 4.3.1.17, 4.3.1.19). Catalysed by threonine dehydratase: HELRODRAFT_185307, HELRODRAFT_73017; L-serine/L-threonine ammonia-lyase: HELRODRAFT_105471.
- 2-Oxoglutarate <=> L-Glutamate. L-Alanine + 2-Oxoglutarate <=> Pyruvate + L-Glutamate (R00258, EC 2.6.1.2). Catalysed by alanine transaminase: HELRODRAFT_185412.
- (S)-1-Pyrroline-5-carboxylate => L-Proline. L-Proline + NAD+ <=> (S)-1-Pyrroline-5-carboxylate + NADH + H+ (R01248, EC 1.5.1.2). Catalysed by pyrroline-5-carboxylate reductase: HELRODRAFT_186252.
- L-Phenylalanine => L-Tyrosine. Tetrahydrobiopterin + L-Phenylalanine + Oxygen <=> Dihydrobiopterin + L-Tyrosine + H2O (R01795, EC 1.14.16.1). Catalysed by phenylalanine-4-hydroxylase: HELRODRAFT_108615.
- L-Leucine <=> 4-Methyl-2-oxopentanoate. L-Leucine + 2-Oxoglutarate <=> 4-Methyl-2-oxopentanoate + L-Glutamate (R01090, EC 2.6.1.42). Catalysed by branched-chain amino acid aminotransferase: HELRODRAFT_68641.

The pathway described above: Biosynthesis of amino acids - Helobdella robusta
KEGG pathway hro01230
Class: Pathway map

This map presents a modular architecture of the biosynthesis pathways of twenty amino acids, which may be viewed as consisting of the core part and its extensions. The core part is the KEGG module for conversion of three-carbon compounds from glyceraldehyde-3P to pyruvate, together with the pathways around serine and glycine. This KEGG module is the most conserved one in the KEGG MODULE database and is found in almost all the completely sequenced genomes. The extensions are the pathways containing the reaction modules RM001, RM033, RM032, and RM002 for biosynthesis of branched-chain amino acids (left) and basic amino acids (bottom), and the pathways for biosynthesis of histidine and aromatic amino acids (top right). It is interesting to note that the so-called essential amino acids that cannot be synthesized in human and other organisms generally appear in these extensions. Furthermore, the bottom extension of basic amino acids appears to be most divergent containing multiple pathways for lysine biosynthesis and multiple gene sets for arginine biosynthesis.

[Modules complete in this genome]
- Cysteine biosynthesis, homocysteine + serine => cysteine (M00338)
- Citrate cycle, first carbon oxidation, oxaloacetate => 2-oxoglutarate (M00010)
- Glycolysis, core module involving three-carbon compounds (M00002)
- PRPP biosynthesis, ribose-5P => PRPP (M00005)
- Pentose phosphate pathway, non-oxidative phase, fructose-6P => ribose-5P (M00007)
